Lipid metabolism and Metabolism of cofactors and vitamins in an organism or community that the file does not name
Subsystem of modelXML (gzelixir/AlgorithmMarket), a genome-scale metabolic model of an organism or community that the file does not name. It holds 8 reactions and 1 gene.

1. (3R)-3-Hydroxybutanoyl-[acyl-carrier-protein] hydro-lyase, EC 4.2.1.59
   (3R)-3-Hydroxybutanoyl-[acyl-carrier protein] => H2O + But-2-enoyl-[acyl-carrier protein]  (cytoplasm)
   Genes: A0070

2. (3R)-3-Hydroxybutanoyl-[acyl-carrier-protein] hydro-lyase, EC 4.2.1.59
   (R)-3-Hydroxydodecanoyl-[acyl-carrier protein] => H2O + trans-Dodec-2-enoyl-[acyl-carrier protein]  (cytoplasm)
   Genes: A0070

3. (3R)-3-Hydroxybutanoyl-[acyl-carrier-protein] hydro-lyase, EC 4.2.1.59
   (3R)-3-Hydroxydecanoyl-[acyl-carrier protein] => H2O + trans-Dec-2-enoyl-[acyl-carrier protein]  (cytoplasm)
   Genes: A0070

4. (3R)-3-Hydroxypalmitoyl-[acyl-carrier-protein] hydro-lyase, EC 4.2.1.59
   (3R)-3-Hydroxypalmitoyl-[acyl-carrier protein] => H2O + Hexadecenoyl-ACP (n-C16:1ACP)  (cytoplasm)
   Genes: A0070

5. (3R)-3-Hydroxybutanoyl-[acyl-carrier-protein] hydro-lyase, EC 4.2.1.59
   (R)-3-Hydroxyhexanoyl-[acp] => H2O + trans-Hex-2-enoyl-[acp]  (cytoplasm)
   Genes: A0070

6. ((3R)-3-Hydroxybutanoyl-[acyl-carrier-protein] hydro-lyase, EC 4.2.1.59
   (R)-3-Hydroxyoctanoyl-[acyl-carrier protein] => H2O + trans-Oct-2-enoyl-[acp]  (cytoplasm)
   Genes: A0070

7. (3R)-3-Hydroxyoctadecanoyl-[acyl-carrier-protein] hydro-lyase, EC 4.2.1.59
   (3R)-3-Hydroxyoctadecanoyl-[acyl-carrier protein] => H2O + trans-Octadec-2-enoyl-[acyl-carrier-protein]  (cytoplasm)
   Genes: A0070

8. (3R)-3-Hydroxypalmitoyl-[acyl-carrier-protein] hydro-lyase, EC 4.2.1.59
   (3R)-3-Hydroxytetradecanoyl-[acyl-carrier protein] => H2O + Tetradecenoyl-ACP (n-C14:1ACP)  (cytoplasm)
   Genes: A0070